W289_S348.asm1 (Gibbons-Lab/2023_cdiff_venturelli), a genome-scale metabolic model of an organism or community that the file does not name: subsystems with one or two reactions
The model file names no subsystems; reactions are grouped by the subsystem or pathway that their identifiers have in BiGG, VMH, KEGG or MetaCyc, so a group may be only a fragment of its pathway.

1. 2 succinyl 6 hydroxy 2 4 cyclohexadiene 1 carboxylate synthase, EC 2.2.1.9, 2.5.1.64, 4.1.1.71, 4.1.3.-, 4.2.99.20
   2-Oxoglutarate + H+ + Isochorismate <-> 2-Succinyl-6-hydroxy-2,4-cyclohexadiene-1-carboxylate + CO2 + Pyruvate  (cytosol)
Subsystem: Ubiquinone and other terpenoid-quinone biosynthesis

1. GABA transport via ABC system  periplasm
   4-Aminobutanoate [periplasm] + ATP [cytosol] + H2O [cytosol] -> 4-Aminobutanoate [cytosol] + ADP [cytosol] + H+ [cytosol] + Phosphate [cytosol]
   Genes: W289_S348_k141_4_39
Subsystem: Transport, ABC system

1. Aldehyde dehydrogenase  4 hydroxyphenylacetaldehyde  NAD, EC 1.2.1.53
   4-Hydroxyphenylacetaldehyde + H2O + NAD+ <-> 4-Hydroxyphenylacetate + 2 H+ + NADH  (cytosol)
   Genes: W289_S348_k141_42_134
2. OPET decarboxylase
   5-Carboxy-2-oxohept-3-enedioate + H+ -> 2-Hydroxyhepta-2-4-dienedioate + CO2  (cytosol)
   Genes: W289_S348_k141_4_216
Subsystem: Aromatic Acid Breakdown

1. 4 hydroxy benzyl alcohol dehydrogenase
   4-Hydroxy-benzyl alcohol + NAD+ <-> 4-Hydroxybenzaldehyde + H+ + NADH  (cytosol)
Subsystem: Cofactor and Prosthetic Group Biosynthesis, Thiamine Metabolism

1. Salicin 6-phosphate glucohydrolase
   H2O + Salicin 6-phosphate <-> 2-(Hydroxymethyl)phenol + Beta D glucose 6 phosphate  (cytosol)
   Genes: W289_S348_k141_59_180
Subsystem: Energy Production and Conversion

1. Aminoacetone:oxygen oxidoreductase(deaminating)(flavin-containing), EC 1.4.3.21, 1.4.3.4, 1.4.3.6
   Aminoacetone + H2O + O2 -> Hydrogen peroxide + Methylglyoxal + Ammonium  (cytosol)
2. Methylglyoxal synthase, EC 4.2.3.3
   Dihydroxyacetone phosphate -> Methylglyoxal + Phosphate  (cytosol)
   Genes: W289_S348_k141_6_95 (can also be spontaneous)
Subsystem: Methylglyoxal Metabolism

1. Acid phosphatase (FMN), EC 3.1.3.102, 3.1.3.2
   FMN C17H19N4O9P + H2O -> Phosphate + Riboflavin C17H20N4O6  (cytosol)
   Genes: W289_S348_k141_60_85
Subsystem: Riboflavin metabolism

1. MNXR85327, EC 3.5.1.90
   Adenosyl cobinamide + H2O <-> Adenosyl-cobyric acid + 1-Aminopropan-2-ol  (cytosol)
Subsystem: Vitamins & Cofactor Biosynthesis

1. ADPglucose diphosphatase, EC 3.6.1.13, 3.6.1.21, 3.6.1.9
   ADPglucose + H2O -> AMP + D-Glucose 1-phosphate + 2 H+  (cytosol)
   Genes: W289_S348_k141_11_139
Subsystem: Nucleotides

1. 2 aminoethylphosphonate pyruvate transaminase, EC 2.6.1.37
   2-Aminoethylphosphonate + Pyruvate -> Phosphonoacetaldehyde + L-Alanine + H+  (cytosol)
   Genes: W289_S348_k141_4_118 and W289_S348_k141_7_3
2. Phosphonoacetaldehyde hydrolase, EC 3.11.1.1
   Phosphonoacetaldehyde + H2O -> Acetaldehyde + Phosphate  (cytosol)
   Genes: W289_S348_k141_7_3
Subsystem: aminophosphonate metabolism

1. 4 amino 5 hydroxymethyl 2 methylpyrimidine synthetase
   5-amino-1-(5-phospho-D-ribosyl)imidazole + H2O -> 4-Amino-5-hydroxymethyl-2-methylpyrimidine + Glycolaldehyde + 0.5 O2 + Phosphate  (cytosol)
   Genes: W289_S348_k141_34_240
2. Heme B synthesis reaction, EC 4.99.1.1
   Fe2+ + Protoporphyrin -> 2 H+ + Protoheme  (cytosol)
Subsystem: Coenzymes and prosthetic groups

1. Phosphoribosylaminoimidazole carboxylase, EC 4.1.1.21
   5-amino-1-(5-phospho-D-ribosyl)imidazole + CO2 <-> 5-amino-1-(5-phospho-D-ribosyl)imidazole-4-carboxylate + H+  (cytosol)
   Genes: W289_S348_k141_56_3
Subsystem: IMP Biosynthesis

1. L-aspartate oxidase, EC 1.4.1.21
   L-Aspartate + NAD+ -> 2 H+ + Iminoaspartate + NADH  (cytosol)
   Genes: W289_S348_k141_34_357
2. L-aspartate oxidase, EC 1.4.1.21
   L-Aspartate + NADP+ -> 2 H+ + Iminoaspartate + NADPH  (cytosol)
   Genes: W289_S348_k141_34_357
Subsystem: Nicotinate and nicotinamide metabolism

1. BUTCT2
   Acetoacetate + Butanoyl-CoA -> Acetoacetyl-CoA + Butyrate (n-C4:0)  (cytosol)
   Genes: W289_S348_k141_34_43 and W289_S348_k141_34_44
Subsystem: Lysine degradation

1. Catalase, EC 1.11.1.21, 1.11.1.6
   2 Hydrogen peroxide -> 2 H2O + O2  (cytosol)
   Genes: W289_S348_k141_44_71
2. Superoxide dismutase, EC 1.15.1.1
   2 H+ + 2 Superoxide anion -> Hydrogen peroxide + O2  (cytosol)
   Genes: W289_S348_k141_44_4
Subsystem: ROS Detoxification

1. Cellulose synthase  UDP forming
   H2O [cytosol] + 4 UDPglucose [cytosol] -> Cellulose (n=4 repeating units) [periplasm] + 4 H+ [cytosol] + 4 UDP [cytosol]
   Genes: W289_S348_k141_34_178
Subsystem: Cell Envelope Biosynthesis, Cellulose Metabolism

1. Choline dehydrogenase, EC 1.1.1.1
   Choline + NAD+ -> Betaine aldehyde + H+ + NADH  (cytosol)
   Genes: W289_S348_k141_59_104
Subsystem: Other Amino Acid Metabolism

1. Cyanide sulfurtransferase, EC 2.8.1.1
   Hydrogen cyanide + Thiosulfate -> H+ + Sulfite + Thiocyanate  (cytosol)
   Genes: W289_S348_k141_44_103 or W289_S348_k141_45_94
2. 3-Mercaptopyruvate:Cyanide Sulfurtransferase
   Mercaptopyruvate + Sulfite -> Pyruvate + Thiosulfate  (cytosol)
   Genes: W289_S348_k141_44_103 or W289_S348_k141_45_94
Subsystem: Sulfite metabolism

1. Cytochrome c reductase  pqq dependent
   2 Ferricytochrome c C42H52FeN8O6S2 [cytosol] + Reduced pyrroloquinoline-quinone [periplasm] -> 2 Ferrocytochrome c C42H53FeN8O6S2 [cytosol] + Pyrroloquinoline-quinone [periplasm]
2. Phenethylamine pqq  oxidoreductase  deaminating
   H2O + Phenethylamine + Pyrroloquinoline-quinone -> Ammonium + Phenylacetaldehyde + Reduced pyrroloquinoline-quinone  (periplasm)
   Genes: W289_S348_k141_60_98
Subsystem: Aromatic Compounds Degradation, Phenylacetyl CoA Catabolom

1. DACL
   4-aminobenzoate-glutamate + H2O + H+ <-> 4-Aminobenzoate + D-Glutamate  (cytosol)
   Genes: W289_S348_k141_71_89 or W289_S348_k141_7_14
Subsystem: Folate biosynthesis

1. Menaquinone:FAD oxidoreductase
   FADH2 + Menaquinone 8 -> FAD + Menaquinol 8  (cytosol)
   Genes: W289_S348_k141_66_54
Subsystem: Energy Metabolism

1. Formate dehydrogenase, EC 1.2.1.2
   Formate + NAD+ -> CO2 + NADH  (cytosol)
   Genes: W289_S348_k141_18_144 or W289_S348_k141_18_145
Subsystem: Methane metabolism

1. FMNH2 dependent monooxygenase
   Reduced FMN + O2 + Taurine -> Aminoacetaldehyde + FMN C17H19N4O9P + H2O + H+ + Sulfite  (cytosol)
Subsystem: Sulfur metabolism

1. Ferripyoverdine complex formation  P putida KT2440 specific
   Iron (Fe3+) + Pyoverdine P putida specific <-> Ferrypyoverdine P putida KT2440 specific  (extracellular space)
   Genes: none (spontaneous)
Subsystem: Iron uptake and metabolism

1. Farnesyltranstransferase, EC 2.5.1.29
   Farnesyl diphosphate + Isopentenyl diphosphate -> Geranylgeranyl diphosphate + Diphosphate  (cytosol)
   Genes: W289_S348_k141_6_148
2. Hydroxymethylglutaryl CoA synthase, EC 2.3.3.10
   Acetoacetyl-CoA + Acetyl-CoA + H2O -> CoA + H+ + Hydroxymethylglutaryl CoA  (cytosol)
Subsystem: Cholesterol metabolism

1. 4-aminobutyrate/glutamate antiport
   4-Aminobutanoate [cytosol] + L-Glutamate [extracellular space] <-> 4-Aminobutanoate [extracellular space] + L-Glutamate [cytosol]
   Genes: W289_S348_k141_34_112
Subsystem: Putative Transporters

1. Glycerate kinase, EC 2.7.1.31
   ATP + (R)-Glycerate -> 3-Phospho-D-glycerate + ADP + H+  (cytosol)
   Genes: W289_S348_k141_59_185
Subsystem: Glyoxylate Metabolism

1. Glutathione hydralase (periplasmic), EC 3.4.19.13
   Reduced glutathione + H2O -> Cys Gly + L-Glutamate  (cytosol)
   Genes: W289_S348_k141_44_104
Subsystem: Glutathione metabolism

1. Bidirectional [NiFe] Hydrogenase, EC 1.12.1.3, 1.12.1.5
   H+ + NADPH <-> Hydrogen + NADP+  (cytosol)
Subsystem: Hydrogen production

1. Hydroxylamine reductase, EC 1.7.1.10, 1.7.99.1
   2 H+ + Hydroxylamine + NADH <-> H2O + NAD+ + Ammonium  (cytosol)
   Genes: W289_S348_k141_42_101
2. NAR_syn_2
   Reduced ferredoxin + 2 H+ + Nitrate -> Oxidized ferredoxin + H2O + Nitrite  (cytosol)
   Genes: W289_S348_k141_42_106
Subsystem: Nitrite metabolism

1. 2-hydroxyhepta-2,4-diene-1,7-dioate isomerase
   2-Hydroxyhepta-2-4-dienedioate <-> 2-Oxohept-3-ene-1,7-dioate  (cytosol)
   Genes: W289_S348_k141_4_216
2. 2-oxo-hept-3-ene-1,7-dioate hydratase, EC 4.2.1.-
   2-Oxohept-3-ene-1,7-dioate + H2O -> 2,4-Dihydroxyhept-2-enedioate  (cytosol)
Subsystem: Tyrosine metabolism

1. Isocitrate dehydrogenase (NAD), EC 1.1.1.286, 1.1.1.41
   Isocitrate + NAD+ <-> 2-Oxoglutarate + CO2 + NADH  (cytosol)
   Genes: W289_S348_k141_4_210
Subsystem: Citrate cycle (TCA cycle)

1. IPDPUDCT
   Geranylgeranyl diphosphate + 7 Isopentenyl diphosphate + H+ -> 7 Diphosphate + Undecaprenyl diphosphate  (cytosol)
Subsystem: Polyprenyl Metabolism

1. B-ketoacyl synthetase (palmitate, n-C16:0), EC 2.3.1.41, 2.3.1.85
   Acetyl-CoA + 20 H+ + 7 Malonyl CoA + 14 NADPH -> 7 CO2 + 8 CoA + 6 H2O + Hexadecanoate (n-C16:0) + 14 NADP+  (cytosol)
   Genes: W289_S348_k141_53_9
Subsystem: Fatty acid elongation

1. Malic enzyme (NAD), EC 1.1.1.38, 1.1.1.39
   L-Malate + NAD+ -> CO2 + NADH + Pyruvate  (cytosol)
   Genes: W289_S348_k141_69_30
2. Inorganic diphosphatase, EC 3.6.1.1
   H2O + Diphosphate -> H+ + 2 Phosphate  (cytosol)
   Genes: W289_S348_k141_66_19
Subsystem: Anaplerotic Reactions

1. METRR
   L-Methionine <-> D-Methionine  (cytosol)
   Genes: W289_S348_k141_60_29 or W289_S348_k141_66_84 or W289_S348_k141_67_33
Subsystem: Cysteine and methionine metabolism

1. NAD kinase dTTP
   DTTP + NAD+ <-> DTDP + NADP+ + H+  (cytosol)
Subsystem: Nucleotide Metabolism

1. Nicotinate-mononucleotide adenylyltransferase, EC 6.3.5.1
   ATP + Deamino-NAD+ + L-Glutamine + H2O -> AMP + L-Glutamate + H+ + NAD+ + Diphosphate  (cytosol)
   Genes: W289_S348_k141_4_172
Subsystem: NAD Metabolism

1. Nitrite transport, extracellular
   Nitrite [cytosol] <-> Nitrite [extracellular space]
   Genes: W289_S348_k141_18_194 or W289_S348_k141_42_161
2. Cation Diffusion Facilitator (Cdf) Tcdb:2.A.4.2.3
   Zinc [extracellular space] -> Zinc [cytosol]
   Genes: W289_S348_k141_11_205 or W289_S348_k141_18_97 or W289_S348_k141_33_108 or W289_S348_k141_42_43 or W289_S348_k141_60_17 or W289_S348_k141_69_56 or W289_S348_k141_6_55
Subsystem: Channel-type facilitator

1. Ammomnium proton dissociation
   H+ + Ammonia <-> Ammonium  (cytosol)
   Genes: none (spontaneous)
Subsystem: Other

1. Nucleoside-triphosphatase (ATP), EC 3.6.1.15, 3.6.1.3, 3.6.1.5, 3.6.1.8, 3.6.3.1, 3.6.3.10, 3.6.3.11, 3.6.3.12, 3.6.3.14, 3.6.3.15, 3.6.3.16, 3.6.3.17, 3.6.3.18, 3.6.3.19, 3.6.3.2, 3.6.3.20, 3.6.3.21, 3.6.3.22, 3.6.3.23, 3.6.3.24, 3.6.3.25, 3.6.3.26, 3.6.3.27, 3.6.3.28, 3.6.3.29, 3.6.3.3, 3.6.3.30, 3.6.3.31, 3.6.3.32, 3.6.3.33, 3.6.3.34, 3.6.3.35, 3.6.3.36, 3.6.3.37, 3.6.3.38, 3.6.3.39, 3.6.3.4, 3.6.3.40, 3.6.3.41, 3.6.3.42, 3.6.3.43, 3.6.3.44, 3.6.3.46, 3.6.3.47, 3.6.3.48, 3.6.3.49, 3.6.3.5, 3.6.3.50, 3.6.3.51, 3.6.3.52, 3.6.3.53, 3.6.3.54, 3.6.3.6, 3.6.3.7, 3.6.3.8, 3.6.3.9, 3.6.4.1, 3.6.4.10, 3.6.4.11, 3.6.4.12, 3.6.4.13, 3.6.4.2, 3.6.4.3, 3.6.4.4, 3.6.4.5, 3.6.4.6, 3.6.4.7, 3.6.4.8, 3.6.4.9
   ATP + H2O -> ADP + H+ + Phosphate  (cytosol)
   Genes: W289_S348_k141_18_180 or W289_S348_k141_34_262
2. ATP maintenance requirement, EC 3.6.1.15, 3.6.1.3, 3.6.1.5
   ATP + H2O -> ADP + H+ + Phosphate  (cytosol)
Subsystem: Biomass and maintenance functions

1. Oxalate decarboxylase, EC 4.1.1.2
   H+ + Oxalate -> CO2 + Formate  (cytosol)
   Genes: W289_S348_k141_42_190
Subsystem: Photorespiration/Glyoxylate Degredation

1. Pyruvate carboxylase, EC 6.4.1.1
   ATP + Bicarbonate + Pyruvate -> ADP + H+ + Oxaloacetate + Phosphate  (cytosol)
   Genes: W289_S348_k141_0_39
2. Pyruvate dehydrogenase (dihydrolipoamide dehydrogenase) reversible, EC 1.8.1.4
   Dihydrolipoamide + NAD+ -> H+ + Lipoamide + NADH  (cytosol)
   Genes: W289_S348_k141_59_107
Subsystem: TCA cycle

1. Pyruvate dehydrogenase (lipoamide), EC 1.2.4.1
   H+ + Lipoamide + Pyruvate -> S-Acetyldihydrolipoamide + CO2  (cytosol)
2. Pyruvate dehydrogenase (dihydrolipoamide) reversible, EC 2.3.1.12, 2.3.1.168
   S-Acetyldihydrolipoamide + CoA <-> Acetyl-CoA + Dihydrolipoamide  (cytosol)
Subsystem: Gluconeogenesis

1. Pyridoxamine-pyruvic transaminase
   Pyridoxamine + Pyruvate <-> L-Alanine + Pyridoxal  (cytosol)
Subsystem: Vitamin B6 metabolism

1. 4'-Phosphopantothenate:L-cysteine ligase, EC 6.3.2.5
   D-4'-Phosphopantothenate + ATP + L-Cysteine -> N-((R)-4-Phosphopantothenoyl)-L-cysteine + AMP + H+ + Diphosphate  (cytosol)
   Genes: W289_S348_k141_34_136
Subsystem: CoA Biosynthesis

1. Pseudouridylate synthase
   Alpha-D-Ribose 5-phosphate + Uracil -> H2O + Pseudouridine 5 phosphate  (cytosol)
Subsystem: Translation

1. THZSN
   L-Cysteine + 1-deoxy-D-xylulose + L-Tyrosine -> 4-Hydroxy-benzyl alcohol + 4-Methyl-5-(2-hydroxyethyl)-thiazole + CO2 + H2O + 2 H+ + Ammonium + Pyruvate  (cytosol)
Subsystem: Thiamin Biosynthesis

1. Thiamine diphosphokinase, EC 2.7.6.2
   ATP + Thiamin -> AMP + H+ + Thiamine diphosphate  (cytosol)
   Genes: W289_S348_k141_34_149 or W289_S348_k141_6_158
Subsystem: Thiamine metabolism

1. UDP-N-acetyl-D-glucosamine 2-epimerase (Hydrolysis), EC 3.2.1.183, 5.1.3.14, 5.1.3.7
   H2O + UDP-N-acetyl-D-glucosamine <-> N-Acetyl-D-mannosamine + H+ + UDP  (cytosol)
   Genes: W289_S348_k141_69_2
Subsystem: Aminosugar metabolism

1. UAGHD
   H+ + NADH + UDP-N-acetyl-3-O-(1-carboxyvinyl)-D-glucosamine -> NAD+ + UDP-N-acetylmuramate  (cytosol)
   Genes: W289_S348_k141_18_193
Subsystem: Amino sugar and nucleotide sugar metabolism

1. 4-hydroxybenzaldehyde dehydrogenase, EC 1.2.1.28, 1.2.1.64
   4-Hydroxybenzaldehyde + H2O + NAD+ <-> 4-Hydroxybenzoate + 2 H+ + NADH  (cytosol)
Subsystem: Aromatic Compound degradation